One subsystem of 2576376.3 (emmamglass/PATHGENN), a genome-scale metabolic model of Streptococcus sp. 1643: 35 reactions and 12 genes.
The model file names no subsystems; reactions are grouped by the subsystem or pathway that their identifiers have in BiGG, VMH, KEGG or MetaCyc, so a group may be only a fragment of its pathway.
The model names genes by KEGG entries, such as sor:SOR_1599. These are probably homologs, not this organism's own genes.

reaction | equation | compartment | EC | gene rule | PMID
ACCOACr | Acetyl-CoA + ATP + H2CO3 => Malonyl-CoA + ADP + Phosphate + H+ | cytosol | 6.4.1.2 | sor:SOR_1599 or stv:V470_07840 or sor:SOR_1598 or stv:V470_07820 | -
FabD | ACP + H+ + Malonyl-CoA <=> CoA + Malonyl-acyl-carrierprotein- | cytosol | 2.3.1.39, 2.3.1.85, 2.3.1.86 | sor:SOR_1604 | -
3-oxo-hexanoyl-[acyl-carrier protein] synthase | Butyryl-ACP + Malonyl-acyl-carrierprotein- <=> 3-Oxohexanoyl-[acp] + CO2 + ACP | cytosol | 2.3.1.179, 2.3.1.180, 2.3.1.41 | sor:SOR_1602 | -
3-Hydroxyhexanoyl-[Acyl-Carrier Protein] Reductase | NADP + D-3-Hydroxyhexanoyl-[acp] <=> NADPH + 3-Oxohexanoyl-[acp] | cytosol | 1.1.1.100, 2.3.1.85, 2.3.1.86 | stv:V470_05625 or sor:SOR_1603 | -
Fatty-Acyl-Acp Hydrolase (N-C8:0) | H2O + Octanoyl-ACP <=> octanoate + H+ + ACP | cytosol | 3.1.2.-, 3.1.2.14 | stv:V470_03280 | -
Fatty-Acyl-Acp Hydrolase (N-C10:0) | H2O + Decanoyl-ACP <=> Decanoate + H+ + ACP | cytosol | 3.1.2.-, 3.1.2.14 | stv:V470_03280 | -
3.1.2.21-RXN | H2O + Dodecanoyl-ACP <=> ddca + H+ + ACP | cytosol | 3.1.2.14, 3.1.2.21 | stv:V470_03280 | -
3-oxoacyl-[acyl-carrier-protein] synthase | Myristoyl-ACP + Malonyl-acyl-carrierprotein- <=> 3-oxohexadecanoyl-acp + CO2 + ACP | cytosol | 2.3.1.179, 2.3.1.180, 2.3.1.41 | sor:SOR_1602 | -
(3R)-3-Hydroxypalmitoyl-[acyl-carrier-protein]:NADP+ oxidoreductase | NADP + 2 H+ + R-3-hydroxypalmitoyl-acyl-carrierprotein- <=> NADPH + 3-oxohexadecanoyl-acp | cytosol | 1.1.1.100, 2.3.1.85, 2.3.1.86 | stv:V470_05625 or sor:SOR_1603 | -
3-oxo-decanoyl-[acyl-carrier protein] synthase | Octanoyl-ACP + Malonyl-acyl-carrierprotein- <=> 3-oxodecanoyl-acp + CO2 + ACP | cytosol | 2.3.1.179, 2.3.1.180, 2.3.1.41 | sor:SOR_1602 | -
(3R)-3-Hydroxydecanoyl-[acyl-carrier-protein]:NADP+ oxidoreductase | NADP + (R)-3-Hydroxydecanoyl-[acyl-carrier protein] <=> NADPH + H+ + 3-oxodecanoyl-acp | cytosol | 1.1.1.100, 2.3.1.85, 2.3.1.86 | stv:V470_05625 or sor:SOR_1603 | -
Beta-Ketoacyl-Acp Synthetase | Dodecanoyl-ACP + Malonyl-acyl-carrierprotein- <=> 3-oxotetradecanoyl-acp + CO2 + ACP | cytosol | 2.3.1.179, 2.3.1.180, 2.3.1.41 | sor:SOR_1602 | -
3-Oxo-Meristoyl-[Acyl-Carrier Protein] Reductase | NADP + HMA <=> NADPH + 3-oxotetradecanoyl-acp | cytosol | 1.1.1.100, 2.3.1.85, 2.3.1.86 | stv:V470_05625 or sor:SOR_1603 | -
3-oxo-octanoyl-[acyl-carrier protein] synthase | H+ + Hexanoyl-ACP + Malonyl-acyl-carrierprotein- <=> 3-oxooctanoyl-acp + CO2 + ACP | cytosol | 2.3.1.179, 2.3.1.180, 2.3.1.41 | sor:SOR_1602 | -
(3R)-3-Hydroxyoctanoyl-[acyl-carrier-protein]:NADP+ oxidoreductase | NADP + (R)-3-Hydroxyoctanoyl-[acyl-carrier protein] <=> NADPH + H+ + 3-oxooctanoyl-acp | cytosol | 1.1.1.100, 2.3.1.85, 2.3.1.86 | stv:V470_05625 or sor:SOR_1603 | -
Acetoacetyl-[Acyl-Carrier Protein] Synthase | Acetyl-ACP + Malonyl-acyl-carrierprotein- <=> Acetoacetyl-ACP + CO2 + ACP | cytosol | 2.3.1.179, 2.3.1.180, 2.3.1.41 | sor:SOR_1602 | -
(3R)-3-Hydroxybutanoyl-[acyl-carrier protein]:NADP+ oxidoreductase | NADP + (R)-3-Hydroxybutanoyl-[acyl-carrier protein] <=> NADPH + Acetoacetyl-ACP | cytosol | 1.1.1.100, 2.3.1.85, 2.3.1.86 | stv:V470_05625 or sor:SOR_1603 | -
3-oxo-dodecanoyl-[acyl-carrier protein] synthase | Decanoyl-ACP + Malonyl-acyl-carrierprotein- <=> 3-oxododecanoyl-acp + CO2 + ACP | cytosol | 2.3.1.179, 2.3.1.180, 2.3.1.41 | sor:SOR_1602 | -
3-Oxo-Dodecanoyl-[Acyl-Carrier Protein] Reductase | NADP + D-3-Hydroxydodecanoyl-[acp] <=> NADPH + 3-oxododecanoyl-acp | cytosol | 1.1.1.100, 2.3.1.85, 2.3.1.86 | stv:V470_05625 or sor:SOR_1603 | -
3-Oxoacyl-[Acyl-Carrier-Protein] Synthase Homolog | H+ + hexadecanoyl-acp + Malonyl-acyl-carrierprotein- <=> 3-Oxostearoyl-[acp] + CO2 + ACP | cytosol | 2.3.1.-, 2.3.1.179, 2.3.1.41 | sor:SOR_1602 | -
2enoyl-acp reductase (c4:0) | NAD + Butyryl-ACP <=> NADH + But-2-enoyl-[acyl-carrier protein] + 2 H+ | cytosol | 1.3.1.9, 2.3.1.86 | sor:SOR_1605 | -
Crotonoyl-[Acyl-Carrier-Protein] Hydratase | (R)-3-Hydroxybutanoyl-[acyl-carrier protein] <=> H2O + But-2-enoyl-[acyl-carrier protein] | cytosol | 4.2.1.58 | sne:SPN23F03990 | -
C-acyltransferase(decarboxylating, oxoacyl- and enoyl-reducing) | Myristoyl-ACP + NAD <=> (2E)-Tetradecenoyl-[acp] + NADH + 2 H+ | cytosol | 1.3.1.9, 2.3.1.86 | sor:SOR_1605 | -
Fatty-Acid Synthase | HMA <=> H2O + (2E)-Tetradecenoyl-[acp] | cytosol | 2.3.1.85, 2.3.1.86, 4.2.1.59 | sne:SPN23F03990 | -
Trans Dodec-2-Enoyl-[Acp] Reductase | Dodecanoyl-ACP + NAD <=> (2E)-Dodecenoyl-[acp] + NADH + 2 H+ | cytosol | 1.3.1.9, 2.3.1.86 | sor:SOR_1605 | -
Fatty-Acid Synthase | D-3-Hydroxydodecanoyl-[acp] <=> H2O + (2E)-Dodecenoyl-[acp] | cytosol | 2.3.1.85, 2.3.1.86, 4.2.1.58 | sne:SPN23F03990 | -
2enoyl-acp reductase (c16:0) | hexadecanoyl-acp + NAD <=> (2E)-Hexadecenoyl-[acp] + NADH + H+ | cytosol | 1.3.1.9, 2.3.1.86 | sor:SOR_1605 | -
Fatty-Acid Synthase | R-3-hydroxypalmitoyl-acyl-carrierprotein- + 2 H+ <=> H2O + (2E)-Hexadecenoyl-[acp] | cytosol | 2.3.1.85, 2.3.1.86, 4.2.1.61 | sne:SPN23F03990 | -
Trans Oct-2-Enoyl-[Acp] Reductase | Octanoyl-ACP + NAD <=> (2E)-Octenoyl-[acp] + NADH + H+ | cytosol | 1.3.1.9, 2.3.1.86 | sor:SOR_1605 | -
Fatty-Acid Synthase | (R)-3-Hydroxyoctanoyl-[acyl-carrier protein] <=> H2O + (2E)-Octenoyl-[acp] | cytosol | 2.3.1.85, 2.3.1.86, 4.2.1.58 | sne:SPN23F03990 | -
2enoyl-acp reductase (c10:0) | Decanoyl-ACP + NAD <=> (2E)-Decenoyl-[acp] + NADH + 2 H+ | cytosol | 1.3.1.9, 2.3.1.86 | sor:SOR_1605 | -
Fatty-Acid Synthase | (R)-3-Hydroxydecanoyl-[acyl-carrier protein] <=> H2O + H+ + (2E)-Decenoyl-[acp] | cytosol | 2.3.1.85, 2.3.1.86, 4.2.1.58 | sne:SPN23F03990 | -
decenoyl-[acyl-carrier-protein] delta2-trans-delta3-cis-isomerase | (2E)-Decenoyl-[acp] <=> cis-3-Decenoyl-[acyl-carrier protein] | cytosol | 5.3.3.14 | stv:V470_07880 | -
Trans Hex-2-Enoyl-[Acp]-Reductase | Hexanoyl-ACP + NAD <=> (2E)-Hexenoyl-[acp] + NADH + H+ | cytosol | 1.3.1.9, 2.3.1.86 | sor:SOR_1605 | -
Fatty-Acid Synthase | D-3-Hydroxyhexanoyl-[acp] <=> H2O + (2E)-Hexenoyl-[acp] | cytosol | 2.3.1.85, 2.3.1.86, 4.2.1.58 | sne:SPN23F03990 | -

Subsystem: Fatty acid biosynthesis